Cardiolipin Biosynthesis CL(i-12:0/a-25:0/i-14:0/i-22:0) (SMP0050897, PW051805)

Organism: Homo sapiens
Category: Disease

Description:
Cardiolipin (CL) is an important component of the inner mitochondrial membrane where it constitutes about 20% of the total lipid composition. It is essential for the optimal function of numerous enzymes that are involved in mitochondrial energy metabolism. (Wikipedia) Cardiolipin biosynthesis occurs mainly in the mitochondria, but there also exists an alternative synthesis route for CDP-diacylglycerol that takes place in the endoplasmic reticulum. This second route may supplement this pathway. All membrane-localized enzymes are coloured dark green in the image. First, dihydroxyacetone phosphate (or glycerone phosphate) from glycolysis is used by the cytosolic enzyme glycerol-3-phosphate dehydrogenase [NAD(+)] to synthesize sn-glycerol 3-phosphate. Second, the mitochondrial outer membrane enzyme glycerol-3-phosphate acyltransferase esterifies an acyl-group to the sn-1 position of sn-glycerol 3-phosphate to form 1-acyl-sn-glycerol 3-phosphate (lysophosphatidic acid or LPA). Third, the enzyme 1-acyl-sn-glycerol-3-phosphate acyltransferase converts LPA into phosphatidic acid (PA or 1,2-diacyl-sn-glycerol 3-phosphate) by esterifying an acyl-group to the sn-2 position of the glycerol backbone. PA is then transferred to the inner mitochondrial membrane to continue cardiolipin synthesis. Fourth, magnesium-dependent phosphatidate cytidylyltransferase catalyzes the conversion of PA into CDP-diacylglycerol. Fifth, CDP-diacylglycerol--glycerol-3-phosphate 3-phosphatidyltransferase synthesizes phosphatidylglycerophosphate (PGP). Sixth, phosphatidylglycerophosphatase and protein-tyrosine phosphatase dephosphorylates PGP to form phosphatidylglycerol (PG). Last, cardiolipin synthase catalyzes the synthesis of cardiolipin by transferring a phosphatidyl group from a second CDP-diacylglycerol to PG. It requires a divalent metal cation cofactor. Newly synthesized cardiolipins undergo remodeling, a process carried out by the enzyme tafazzin. A mutated tafazzin gene disrupts this post-synthetic remodeling and causes Barth syndrome (BTHS), an X-linked human disease (PMID: 16973164). BTHS patients seem to lack acyl specificity and consequently, many potential cardiolipin species can exist (PMID: 16226238).

Proteins:
Phosphatidate cytidylyltransferase 2 (CDS2, O95674); Cardiolipin synthase (CRLS1, Q9UJA2); CDP-diacylglycerol--glycerol-3-phosphate 3-phosphatidyltransferase, mitochondrial (PGS1, Q32NB8); Glycerol-3-phosphate acyltransferase 1, mitochondrial (GPAM, Q9HCL2); Glycerol-3-phosphate dehydrogenase [NAD(+)], cytoplasmic (GPD1, P21695); Phosphatidylglycerophosphatase and protein-tyrosine phosphatase 1 (PTPMT1, Q8WUK0); 1-acyl-sn-glycerol-3-phosphate acyltransferase epsilon (AGPAT5, Q9NUQ2)

Metabolites:
Anteisopentacosanoyl-CoA; CDP-DG(i-12:0/a-25:0); CDP-DG(i-14:0/i-22:0); CL(i-12:0/a-25:0/i-14:0/i-22:0); Coenzyme A; Cytidine monophosphate; Cytidine triphosphate; Dihydroxyacetone phosphate; Glycerol 3-phosphate; Hydrogen Ion; Isododecanoyl-CoA; LPA(i-12:0/0:0); NAD; NADH; PA(i-12:0/a-25:0); PG(i-12:0/a-25:0); PGP(i-12:0/a-25:0); Phosphate; Pyrophosphate; Water

Steps:
1. NADH + Dihydroxyacetone phosphate + Hydrogen Ion => NAD + Glycerol 3-phosphate; catalyst: Glycerol-3-phosphate dehydrogenase [NAD(+)], cytoplasmic (GPD1)
2. Isododecanoyl-CoA + Glycerol 3-phosphate => Coenzyme A + LPA(i-12:0/0:0); catalyst: Glycerol-3-phosphate acyltransferase 1, mitochondrial (GPAM)
3. LPA(i-12:0/0:0) + Anteisopentacosanoyl-CoA => Coenzyme A + PA(i-12:0/a-25:0); catalyst: 1-acyl-sn-glycerol-3-phosphate acyltransferase epsilon (AGPAT5)
4. PA(i-12:0/a-25:0) + Cytidine triphosphate => CDP-DG(i-12:0/a-25:0) + Pyrophosphate; catalyst: Phosphatidate cytidylyltransferase 2 (CDS2); EC 2.7.7.41
5. CDP-DG(i-12:0/a-25:0) + Glycerol 3-phosphate => Cytidine monophosphate + PGP(i-12:0/a-25:0); catalyst: CDP-diacylglycerol--glycerol-3-phosphate 3-phosphatidyltransferase, mitochondrial (PGS1); EC 2.7.8.5
6. Water + PGP(i-12:0/a-25:0) => PG(i-12:0/a-25:0) + Phosphate; catalyst: Phosphatidylglycerophosphatase and protein-tyrosine phosphatase 1 (PTPMT1)
7. PG(i-12:0/a-25:0) + CDP-DG(i-14:0/i-22:0) => Cytidine monophosphate + CL(i-12:0/a-25:0/i-14:0/i-22:0); catalyst: Cardiolipin synthase (CRLS1)

Linked pathways:
Glycolysis via Dihydroxyacetone phosphate

References:
PMID 16678169, PMID 21173190, PMID 22409430, PMID 18238778, PMID 16460752, PMID 24549054, PMID 7772607, PMID 14702039, PMID 17974005